Ubiquinone and other terpenoid-quinone biosynthesis in Salmonella enterica subsp enterica serovar Typhimurium str STm8
Subsystem of AGORA2 Salmonella enterica subsp enterica serovar Typhimurium str STm8, a genome-scale metabolic model of Salmonella enterica subsp enterica serovar Typhimurium str STm8, version 2.01. It holds 24 reactions and 18 genes.

reaction | equation | compartment | EC | gene rule | PMID
2OMMBOX: oxidoreductase | 2-Octaprenyl-3-methyl-6-methoxy-1,4-benzoquinone + NADPH + O2 → H2O + NADP+ + 2-Octaprenyl-3-methyl-5-hydroxy-6-methoxy-1,4-benzoquinone | cytosol | 1.14.13.- | 1218148.3.736_16.peg | -
DMQMT2: 3-demethylubiquinone-9 3-o-methyltransferase | S-Adenosyl-L-methionine + 2-Octaprenyl-3-methyl-5-hydroxy-6-methoxy-1,4-benzoquinone ⇌ S-Adenosyl-L-homocysteine + Ubiquinone-8 | cytosol | 2.1.1.64 | 1218148.3.2419_11.peg or 1218148.3.2419_11.peg | -
AMMQT8r: S-adenosylmethione:2-demthylmenaquinone methyltransferase (menaquinone 8) | 2-Demethylmenaquinone 8 + S-Adenosyl-L-methionine ⇌ S-Adenosyl-L-homocysteine + H+ + Menaquinone 8 | cytosol | - | 1218148.3.4084.peg | -
AMMQLT8: S-adenosylmethione:2-demthylmenaquinole methyltransferase (menaquinone 8) | 2-Demethylmenaquinol 8 + S-Adenosyl-L-methionine → S-Adenosyl-L-homocysteine + H+ + Menaquinol 8 | cytosol | 2.1.1.163 | - | -
CHRPL: Chorismate pyruvate lyase | chorismate → 4-hydroxybenzoate + Pyruvate | cytosol | 4.1.3.40 | 1218148.3.4353_1.peg | -
HBZOPT: Hydroxybenzoate octaprenyltransferase | 4-hydroxybenzoate + all-trans-Octaprenyl diphosphate → 3-Octaprenyl-4-hydroxybenzoate + Diphosphate | cytosol | 2.5.1.39 | 1218148.3.4354_4.peg | -
OPHBDC: Octaprenyl-hydroxybenzoate decarboxylase | 3-Octaprenyl-4-hydroxybenzoate + H+ → 2-Octaprenylphenol + CO2 | cytosol | 4.1.1.- | 1218148.3.4092_6.peg | -
NOPHMO: R04987 | 2-Octaprenylphenol + H+ + NADPH + O2 → 2-Octaprenyl-6-hydroxyphenol + H2O + NADP+ | cytosol | 1.14.13.- | 1218148.3.3127.peg | -
OHPHM: 2-octaprenyl-6-hydroxyphenol methylase | 2-Octaprenyl-6-hydroxyphenol + S-Adenosyl-L-methionine → 2-Octaprenyl-6-methoxyphenol + S-Adenosyl-L-homocysteine + H+ | cytosol | 2.1.1.222, 2.1.1.64 | 1218148.3.2419_11.peg or 1218148.3.2419_11.peg | -
2OMPHH: 2-octaprenyl-6-methoxyphenol hydroxylase | 2-Octaprenyl-6-methoxyphenol + O2 → 2-Octaprenyl-6-methoxy-1,4-benzoquinone + H2O | cytosol | 1.14.13.- | 1218148.3.3128.peg | -
OMPHHX3: 2-octaprenyl-6-methoxyphenol hydroxylase (anaerobic) | 2-Octaprenyl-6-methoxyphenol + 2 ATP + 3 H2O + NAD+ → 2-Octaprenyl-6-methoxy-1,4-benzoquinol + 2 ADP + 3 H+ + NADH + 2 phosphate | cytosol | 1.14.13.- | - | -
OMBZLM: 2-Octaprenyl-6-methoxy-benzoquinol methylase | 2-Octaprenyl-6-methoxy-1,4-benzoquinol + S-Adenosyl-L-methionine → 2-Octaprenyl-3-methyl-6-methoxy- 1,4-benzoquinol + S-Adenosyl-L-homocysteine + H+ | cytosol | 2.1.1.201 | - | -
OMMBLHX3: 2-Octaprenyl-3-methyl-6-methoxy-1,4-benzoquinol hydroxylase (anaerobic) | 2-Octaprenyl-3-methyl-6-methoxy- 1,4-benzoquinol + 2 ATP + 3 H2O + NAD+ → 2-Octaprenyl-3-methyl-5-hydroxy-6-methoxy-1,4-benzoquinol + 2 ADP + 3 H+ + NADH + 2 phosphate | cytosol | 1.14.13.- | - | -
DMQMT: 3-Dimethylubiquinonol 3-methyltransferase | 2-Octaprenyl-3-methyl-5-hydroxy-6-methoxy-1,4-benzoquinol + S-Adenosyl-L-methionine → S-Adenosyl-L-homocysteine + H+ + Ubiquinol-8 | cytosol | 2.1.1.64 | - | -
OPHHX3: 2-Octaprenylphenol hydroxylase (anaerobic) | 2-Octaprenylphenol + 2 ATP + 3 H2O + NAD+ → 2-Octaprenyl-6-hydroxyphenol + 2 ADP + 3 H+ + NADH + 2 phosphate | cytosol | - | - | -
ICHORS: isochorismate synthase | chorismate ⇌ Isochorismate | cytosol | 5.4.99.6 | 1218148.3.2454.peg | -
SEPHCHS: 2-succinyl-5-enolpyruvyl-6-hydroxy-3-cyclohexene-1-carboxylic-acid synthase | 2-Oxoglutarate + H+ + Isochorismate → 2-Succinyl-5-enolpyruvyl-6-hydroxy-3-cyclohexene-1-carboxylate + CO2 | cytosol | 2.2.1.9 | 1218148.3.2453.peg | -
SHCHCS3: 2-succinyl-6-hydroxy-2,4-cyclohexadiene-1-carboxylate synthase | 2-Succinyl-5-enolpyruvyl-6-hydroxy-3-cyclohexene-1-carboxylate → 2-Succinyl-6-hydroxy-2,4-cyclohexadiene-1-carboxylate + Pyruvate | cytosol | 4.2.99.20 | 1218148.3.2452.peg | -
SUCBZS: O-succinylbenzoate-CoA synthase | 2-Succinyl-6-hydroxy-2,4-cyclohexadiene-1-carboxylate → H2O + o-Succinylbenzoate | cytosol | 4.2.1.- | 1218148.3.2450.peg | -
SUCBZL: o-succinylbenzoate-CoA ligase | ATP + CoA + o-Succinylbenzoate → AMP + Diphosphate + O-Succinylbenzoyl-CoA | cytosol | 6.2.1.26 | 1218148.3.2449.peg | -
DHNAS: 1,4-dihydroxy-2-naphthoyl-CoA synthase | H+ + O-Succinylbenzoyl-CoA → 1,4-Dihydroxy-2-naphthoyl-CoA + H2O | cytosol | - | B576_RS46205 or B576_RS32175 | -
NCOAH: 1,4-dihydroxy-2-naphthoyl-CoA hydrolase | 1,4-Dihydroxy-2-naphthoyl-CoA + H2O → CoA + 1,4-Dihydroxy-2-naphthoate + H+ | cytosol | - | 1218148.3.1411.peg | -
DHNAOT: 1,4-dihydroxy-2-naphthoate octaprenyltransferase | 1,4-Dihydroxy-2-naphthoate + all-trans-Octaprenyl diphosphate → 2-Demethylmenaquinone 8 + CO2 + H+ + Diphosphate | cytosol | - | 1218148.3.4212.peg | -
NPHS: naphthoate synthase | O-Succinylbenzoyl-CoA → CoA + 1,4-Dihydroxy-2-naphthoate | cytosol | 4.1.3.36 | 1218148.3.2451.peg | -